Metabolic pathways - Natrarchaeobaculum sulfurireducens AArc1 (part 2 of 6)
KEGG pathway nan01100
Organism: Natrarchaeobaculum sulfurireducens AArc1 (Prokaryotes > Archaea > Methanobacteriota > Natrarchaeobaculum)
Genes are placed on KEGG's reference pathway by orthology. The organism may not use every step.

Bacterioruberin biosynthesis, archaea, lycopene => bacterioruberin (module M01041, complete in this genome):
1. Lycopene <=> Dihydroisopentenyldehydrorhodopin. Dimethylallyl diphosphate + Lycopene + H2O <=> Dihydroisopentenyldehydrorhodopin + Diphosphate (R12285, EC 2.5.1.150). Catalysed by lycopene elongase/hydratase (dihydrobisanhydrobacterioruberin-forming): AArc1_0839.
2. Dihydroisopentenyldehydrorhodopin <=> Isopentenyldehydrorhodopin. Dihydroisopentenyldehydrorhodopin + Acceptor <=> Isopentenyldehydrorhodopin + Reduced acceptor (R12708, EC 1.3.99.37). Catalysed by 1-hydroxy-2-isopentenylcarotenoid 3,4-desaturase: AArc1_0585, AArc1_0840.
3. Isopentenyldehydrorhodopin <=> Dihydrobisanhydrobacterioruberin. Dimethylallyl diphosphate + Isopentenyldehydrorhodopin + H2O <=> Dihydrobisanhydrobacterioruberin + Diphosphate (R12286, EC 2.5.1.150). Catalysed by lycopene elongase/hydratase (dihydrobisanhydrobacterioruberin-forming): AArc1_0839.
4. Dihydrobisanhydrobacterioruberin <=> Bisanhydrobacterioruberin. Dihydrobisanhydrobacterioruberin + Acceptor <=> Bisanhydrobacterioruberin + Reduced acceptor (R12709, EC 1.3.99.37). Catalysed by 1-hydroxy-2-isopentenylcarotenoid 3,4-desaturase: AArc1_0585, AArc1_0840.
5. Bisanhydrobacterioruberin <=> Monoanhydrobacterioruberin. Monoanhydrobacterioruberin <=> Bisanhydrobacterioruberin + H2O (R12712, EC 4.2.1.161). Catalysed by bisanhydrobacterioruberin hydratase: AArc1_0838.
6. Monoanhydrobacterioruberin <=> Bacterioruberin. Bacterioruberin <=> Monoanhydrobacterioruberin + H2O (R12711, EC 4.2.1.161). Catalysed by bisanhydrobacterioruberin hydratase: AArc1_0838.

Pyrimidine ribonucleotide biosynthesis, UMP => UDP/UTP,CDP/CTP (module M00052, complete in this genome):
1. UMP <=> UDP. ATP + UMP <=> ADP + UDP (R00158, EC 2.7.4.22). Catalysed by uridylate kinase: AArc1_0401.
2. UDP <=> UTP. ATP + UDP <=> ADP + UTP (R00156, EC 2.7.4.6). Catalysed by nucleoside-diphosphate kinase: AArc1_1171.
3. UTP <=> CTP. ATP + UTP + Ammonia <=> ADP + Orthophosphate + CTP (R00571, EC 6.3.4.2). Catalysed by CTP synthase: AArc1_2954. Alternatively: ATP + UTP + L-Glutamine + H2O <=> ADP + Orthophosphate + CTP + L-Glutamate (R00573, EC 6.3.4.2). Catalysed by CTP synthase: AArc1_2954.
4. CTP <=> CDP. ATP + CDP <=> ADP + CTP (R00570, EC 2.7.4.6). Catalysed by nucleoside-diphosphate kinase: AArc1_1171.

Molybdenum cofactor biosynthesis, GTP => molybdenum cofactor (module M00880, complete in this genome):
1. GTP <=> (8S)-3',8-Cyclo-7,8-dihydroguanosine 5'-triphosphate. GTP + S-Adenosyl-L-methionine + Reduced acceptor <=> (8S)-3',8-Cyclo-7,8-dihydroguanosine 5'-triphosphate + 5'-Deoxyadenosine + L-Methionine + Acceptor (R09394, EC 4.1.99.22). Catalysed by GTP 3',8-cyclase: AArc1_1604.
2. (8S)-3',8-Cyclo-7,8-dihydroguanosine 5'-triphosphate <=> Precursor Z. (8S)-3',8-Cyclo-7,8-dihydroguanosine 5'-triphosphate + H2O <=> Precursor Z + Diphosphate (R11372, EC 4.6.1.17). Catalysed by cyclic pyranopterin monophosphate synthase: AArc1_1496.
3. Precursor Z <=> Molybdopterin. Precursor Z + 2 Thiocarboxy-[sulfur-carrier protein] <=> Molybdopterin + 2 Sulfur-carrier protein (R09395, EC 2.8.1.12). Catalysed by molybdopterin synthase catalytic subunit: AArc1_0400.
4. Molybdopterin <=> Adenylated molybdopterin. ATP + Molybdopterin <=> Diphosphate + Adenylated molybdopterin (R09726, EC 2.7.7.75). Catalysed by molybdopterin adenylyltransferase: AArc1_0133, AArc1_2959.
5. Adenylated molybdopterin <=> Molybdoenzyme molybdenum cofactor. Adenylated molybdopterin + Molybdate <=> Molybdoenzyme molybdenum cofactor + AMP + H2O (R09735, EC 2.10.1.1). Catalysed by molybdopterin molybdotransferase: AArc1_0580, AArc1_0625.

Adenine ribonucleotide biosynthesis, IMP => ADP,ATP (module M00049, complete in this genome):
1. IMP <=> N6-(1,2-Dicarboxyethyl)-AMP. GTP + IMP + L-Aspartate <=> GDP + Orthophosphate + N6-(1,2-Dicarboxyethyl)-AMP (R01135, EC 6.3.4.4). Catalysed by adenylosuccinate synthase: AArc1_1918.
2. N6-(1,2-Dicarboxyethyl)-AMP <=> AMP. N6-(1,2-Dicarboxyethyl)-AMP <=> Fumarate + AMP (R01083, EC 4.3.2.2). Catalysed by adenylosuccinate lyase: AArc1_2976.
3. AMP <=> ADP. ATP + AMP <=> 2 ADP (R00127, EC 2.7.4.3). Catalysed by adenylate kinase: AArc1_1315; adenylate kinase: AArc1_1440.
4. ADP <=> ATP. ATP + NDP <=> ADP + Nucleoside triphosphate (R00331, EC 2.7.4.6). Catalysed by nucleoside-diphosphate kinase: AArc1_1171.

C1-unit interconversion, prokaryotes (module M00140, complete in this genome):
1. Tetrahydrofolate <=> 5,10-Methylenetetrahydrofolate. 5,10-Methylenetetrahydrofolate + Glycine + H2O <=> Tetrahydrofolate + L-Serine (R00945, EC 2.1.2.1). Catalysed by glycine hydroxymethyltransferase: AArc1_1968.
2. 5,10-Methylenetetrahydrofolate <=> 5,10-Methenyltetrahydrofolate. 5,10-Methylenetetrahydrofolate + NADP+ <=> 5,10-Methenyltetrahydrofolate + NADPH (R01220, EC 1.5.1.5). Catalysed by methylenetetrahydrofolate dehydrogenase (NADP+) / methenyltetrahydrofolate cyclohydrolase: AArc1_0492, AArc1_1967.
3. 5,10-Methenyltetrahydrofolate <=> 10-Formyltetrahydrofolate. 5,10-Methenyltetrahydrofolate + H2O <=> 10-Formyltetrahydrofolate + H+ (R01655, EC 3.5.4.9). Catalysed by methylenetetrahydrofolate dehydrogenase (NADP+) / methenyltetrahydrofolate cyclohydrolase: AArc1_0492, AArc1_1967.
4. 10-Formyltetrahydrofolate <=> Tetrahydrofolate. Tetrahydrofolate + Formate + ATP <=> ADP + Orthophosphate + 10-Formyltetrahydrofolate (R00943, EC 6.3.4.3). Catalysed by formate--tetrahydrofolate ligase: AArc1_0505, AArc1_2785.

Histidine degradation, histidine => N-formiminoglutamate => glutamate (module M00045, complete in this genome):
1. L-Histidine <=> Urocanate. L-Histidine <=> Urocanate + Ammonia (R01168, EC 4.3.1.3). Catalysed by histidine ammonia-lyase: AArc1_2500.
2. Urocanate <=> 4-Imidazolone-5-propanoate. 4-Imidazolone-5-propanoate <=> Urocanate + H2O (R02914, EC 4.2.1.49). Catalysed by urocanate hydratase: AArc1_2497.
3. 4-Imidazolone-5-propanoate <=> N-Formimino-L-glutamate. 4-Imidazolone-5-propanoate + H2O <=> N-Formimino-L-glutamate (R02288, EC 3.5.2.7). Catalysed by imidazolonepropionase: AArc1_2499.
4. N-Formimino-L-glutamate <=> N-Formyl-L-glutamate. Reaction R02286. No gene is listed for this step.
5. N-Formyl-L-glutamate <=> L-Glutamate. Reaction R00525. No gene is listed for this step.
* Alternative to steps 4-5: N-Formimino-L-glutamate <=> L-Glutamate. N-Formimino-L-glutamate + H2O <=> L-Glutamate + Formamide (R02285, EC 3.5.3.8). Catalysed by formiminoglutamase: AArc1_2498.

Isoleucine biosynthesis, pyruvate => 2-oxobutanoate (module M00535, complete in this genome):
1. Pyruvate <=> (R)-2-Methylmalate. Acetyl-CoA + Pyruvate + H2O <=> (R)-2-Methylmalate + CoA (R07399, EC 2.3.3.21). Catalysed by (R)-citramalate synthase: AArc1_1652.
2. (R)-2-Methylmalate <=> 2-Methylmaleate. (R)-2-Methylmalate <=> 2-Methylmaleate + H2O (R03896, EC 4.2.1.35). Catalysed by 3-isopropylmalate/(R)-2-methylmalate dehydratase large subunit: AArc1_2714; 3-isopropylmalate/(R)-2-methylmalate dehydratase small subunit: AArc1_2713.
3. 2-Methylmaleate <=> D-erythro-3-Methylmalate. 2-Methylmaleate + H2O <=> D-erythro-3-Methylmalate (R03898, EC 4.2.1.35). Catalysed by 3-isopropylmalate/(R)-2-methylmalate dehydratase large subunit: AArc1_2714; 3-isopropylmalate/(R)-2-methylmalate dehydratase small subunit: AArc1_2713.
4. D-erythro-3-Methylmalate <=> 2-Oxobutanoate. 2-Oxobutanoate + CO2 + NADH + H+ <=> D-erythro-3-Methylmalate + NAD+ (R00994, EC 1.1.1.85). Catalysed by 3-isopropylmalate dehydrogenase: AArc1_2711.

Glycine cleavage system (module M00621, complete in this genome):
1. Glycine + Lipoylprotein <=> [Protein]-S8-aminomethyldihydrolipoyllysine + CO2 (R03425, EC 1.4.4.2). Catalysed by glycine cleavage system P protein (glycine dehydrogenase) subunit 1: AArc1_1270; glycine cleavage system P protein (glycine dehydrogenase) subunit 2: AArc1_1271.
2. [Protein]-S8-aminomethyldihydrolipoyllysine + Tetrahydrofolate <=> Dihydrolipoylprotein + 5,10-Methylenetetrahydrofolate + Ammonia (R04125, EC 2.1.2.10). Catalysed by glycine cleavage system T protein (aminomethyltransferase): AArc1_0409, AArc1_1259.
3. Dihydrolipoylprotein <=> Lipoylprotein. Dihydrolipoylprotein + NAD+ <=> Lipoylprotein + NADH + H+ (R03815, EC 1.8.1.4). Catalysed by dihydrolipoyl dehydrogenase: AArc1_3381.
4. From the substrate of step 2: Glycine + Tetrahydrofolate <=> Ammonia + 5,10-Methylenetetrahydrofolate. Glycine + Tetrahydrofolate + NAD+ <=> 5,10-Methylenetetrahydrofolate + Ammonia + CO2 + NADH + H+ (R01221, EC 1.4.1.27). Catalysed by glycine cleavage system P protein (glycine dehydrogenase) subunit 1: AArc1_1270; glycine cleavage system P protein (glycine dehydrogenase) subunit 2: AArc1_1271; dihydrolipoyl dehydrogenase: AArc1_3381; glycine cleavage system T protein (aminomethyltransferase): AArc1_0409, AArc1_1259; glycine cleavage system H protein: AArc1_1258.

Leucine biosynthesis, 2-oxoisovalerate => 2-oxoisocaproate (module M00432, complete in this genome):
1. 3-Methyl-2-oxobutanoic acid + Acetyl-CoA <=> alpha-Isopropylmalate. alpha-Isopropylmalate + CoA <=> Acetyl-CoA + 3-Methyl-2-oxobutanoic acid + H2O (R01213, EC 2.3.3.13). Catalysed by 2-isopropylmalate synthase: AArc1_2719.
2. alpha-Isopropylmalate => (2R,3S)-3-Isopropylmalate. alpha-Isopropylmalate <=> 2-Isopropylmaleate + H2O (R03968, EC 4.2.1.33). Catalysed by 3-isopropylmalate/(R)-2-methylmalate dehydratase large subunit: AArc1_2714; 3-isopropylmalate/(R)-2-methylmalate dehydratase small subunit: AArc1_2713. Then: (2R,3S)-3-Isopropylmalate <=> 2-Isopropylmaleate + H2O (R04001, EC 4.2.1.33). Catalysed by 3-isopropylmalate/(R)-2-methylmalate dehydratase large subunit: AArc1_2714; 3-isopropylmalate/(R)-2-methylmalate dehydratase small subunit: AArc1_2713.
3. (2R,3S)-3-Isopropylmalate <=> 4-Methyl-2-oxopentanoate. (2R,3S)-3-Isopropylmalate + NAD+ <=> (2S)-2-Isopropyl-3-oxosuccinate + NADH + H+ (R04426, EC 1.1.1.85). Catalysed by 3-isopropylmalate dehydrogenase: AArc1_2711. Then: 4-Methyl-2-oxopentanoate + CO2 <=> (2S)-2-Isopropyl-3-oxosuccinate (R01652). Non-enzymatic.

UDP-GlcNAc biosynthesis, prokaryotes, Fru-6P => UDP-GlcNAc (module M00909, complete in this genome):
1. D-Fructose 6-phosphate <=> D-Glucosamine 6-phosphate. L-Glutamine + D-Fructose 6-phosphate <=> L-Glutamate + D-Glucosamine 6-phosphate (R00768, EC 2.6.1.16). Catalysed by glutamine---fructose-6-phosphate transaminase (isomerizing): AArc1_2345.
2. D-Glucosamine 6-phosphate <=> alpha-D-Glucosamine 1-phosphate. alpha-D-Glucosamine 1-phosphate <=> D-Glucosamine 6-phosphate (R02060, EC 5.4.2.10). Catalysed by phosphoglucosamine mutase: AArc1_2348.
3. alpha-D-Glucosamine 1-phosphate <=> N-Acetyl-alpha-D-glucosamine 1-phosphate. Acetyl-CoA + alpha-D-Glucosamine 1-phosphate <=> CoA + N-Acetyl-alpha-D-glucosamine 1-phosphate (R05332, EC 2.3.1.157). Catalysed by UDP-N-acetylglucosamine diphosphorylase / glucose-1-phosphate thymidylyltransferase / UDP-N-acetylgalactosamine diphosphorylase / glucosamine-1-phosphate N-acetyltransferase / galactosamine-1-phosphate N-acetyltransferase: AArc1_2346.
4. N-Acetyl-alpha-D-glucosamine 1-phosphate <=> UDP-N-acetyl-alpha-D-glucosamine. UTP + N-Acetyl-alpha-D-glucosamine 1-phosphate <=> Diphosphate + UDP-N-acetyl-alpha-D-glucosamine (R00416, EC 2.7.7.23). Catalysed by UDP-N-acetylglucosamine diphosphorylase / glucose-1-phosphate thymidylyltransferase / UDP-N-acetylgalactosamine diphosphorylase / glucosamine-1-phosphate N-acetyltransferase / galactosamine-1-phosphate N-acetyltransferase: AArc1_2346.

Thiamine salvage pathway, HMP/HET => TMP (module M00899, complete in this genome):
1. 5-(2-Hydroxyethyl)-4-methylthiazole <=> 4-Methyl-5-(2-phosphooxyethyl)thiazole. ATP + 5-(2-Hydroxyethyl)-4-methylthiazole <=> ADP + 4-Methyl-5-(2-phosphooxyethyl)thiazole (R04448, EC 2.7.1.50). Catalysed by hydroxyethylthiazole kinase: AArc1_3461.
2. New starting compound: 4-Amino-5-hydroxymethyl-2-methylpyrimidine <=> 4-Amino-2-methyl-5-(phosphooxymethyl)pyrimidine. ATP + 4-Amino-5-hydroxymethyl-2-methylpyrimidine <=> ADP + 4-Amino-2-methyl-5-(phosphooxymethyl)pyrimidine (R03471, EC 2.7.1.49). Catalysed by hydroxymethylpyrimidine kinase / phosphomethylpyrimidine kinase / thiamine-phosphate diphosphorylase: AArc1_3078.
3. 4-Amino-2-methyl-5-(phosphooxymethyl)pyrimidine <=> 4-Amino-5-hydroxymethyl-2-methylpyrimidine diphosphate. ATP + 4-Amino-2-methyl-5-(phosphooxymethyl)pyrimidine <=> ADP + 4-Amino-5-hydroxymethyl-2-methylpyrimidine diphosphate (R04509, EC 2.7.4.7). Catalysed by hydroxymethylpyrimidine kinase / phosphomethylpyrimidine kinase / thiamine-phosphate diphosphorylase: AArc1_3078.
4. 4-Amino-5-hydroxymethyl-2-methylpyrimidine diphosphate + 4-Methyl-5-(2-phosphooxyethyl)thiazole <=> Thiamin monophosphate. 4-Amino-5-hydroxymethyl-2-methylpyrimidine diphosphate + 4-Methyl-5-(2-phosphooxyethyl)thiazole <=> Diphosphate + Thiamin monophosphate (R03223, EC 2.5.1.3). Catalysed by thiamine-phosphate pyrophosphorylase: AArc1_3460; hydroxymethylpyrimidine kinase / phosphomethylpyrimidine kinase / thiamine-phosphate diphosphorylase: AArc1_3078.

C10-C20 isoprenoid biosynthesis, bacteria (module M00364, complete in this genome):
1. Dimethylallyl diphosphate + Isopentenyl diphosphate <=> Geranyl diphosphate. Dimethylallyl diphosphate + Isopentenyl diphosphate <=> Diphosphate + Geranyl diphosphate (R01658, EC 2.5.1.1). Catalysed by geranylgeranyl diphosphate synthase, type I: AArc1_0443, AArc1_1196, AArc1_1942.
2. Geranyl diphosphate + Isopentenyl diphosphate <=> trans,trans-Farnesyl diphosphate. Geranyl diphosphate + Isopentenyl diphosphate <=> Diphosphate + trans,trans-Farnesyl diphosphate (R02003, EC 2.5.1.10). Catalysed by geranylgeranyl diphosphate synthase, type I: AArc1_0443, AArc1_1196, AArc1_1942.
3. trans,trans-Farnesyl diphosphate + Isopentenyl diphosphate <=> Geranylgeranyl diphosphate. trans,trans-Farnesyl diphosphate + Isopentenyl diphosphate <=> Diphosphate + Geranylgeranyl diphosphate (R02061, EC 2.5.1.29). Catalysed by geranylgeranyl diphosphate synthase, type I: AArc1_0443, AArc1_1196, AArc1_1942.

Proline biosynthesis, glutamate => proline (module M00015, complete in this genome):
1. L-Glutamate <=> L-Glutamyl 5-phosphate. ATP + L-Glutamate <=> ADP + L-Glutamyl 5-phosphate (R00239, EC 2.7.2.11). Catalysed by glutamate 5-kinase: AArc1_3047.
2. L-Glutamyl 5-phosphate <=> L-Glutamate 5-semialdehyde. L-Glutamate 5-semialdehyde + Orthophosphate + NADP+ <=> L-Glutamyl 5-phosphate + NADPH + H+ (R03313, EC 1.2.1.41). Catalysed by glutamate-5-semialdehyde dehydrogenase: AArc1_3046.
3. L-Glutamate 5-semialdehyde <=> (S)-1-Pyrroline-5-carboxylate. L-Glutamate 5-semialdehyde <=> (S)-1-Pyrroline-5-carboxylate + H2O (R03314). Non-enzymatic.
4. (S)-1-Pyrroline-5-carboxylate <=> L-Proline. L-Proline + NADP+ <=> (S)-1-Pyrroline-5-carboxylate + NADPH + H+ (R01251, EC 1.5.1.2). Catalysed by pyrroline-5-carboxylate reductase: AArc1_3048.

Propanoyl-CoA metabolism, propanoyl-CoA => succinyl-CoA (module M00741, complete in this genome):
1. Propanoyl-CoA <=> (S)-Methylmalonyl-CoA. ATP + Propanoyl-CoA + HCO3- <=> ADP + Orthophosphate + (S)-Methylmalonyl-CoA (R01859, EC 6.4.1.3). Catalysed by acetyl-CoA/propionyl-CoA/long-chain acyl-CoA carboxylase, biotin carboxylase, biotin carboxyl carrier protein: AArc1_2311; acetyl-CoA/propionyl-CoA carboxylase carboxyl transferase subunit: AArc1_2313; acetyl-CoA/propionyl-CoA carboxylase, PccX subunit: AArc1_2312.
2. (S)-Methylmalonyl-CoA <=> (R)-Methylmalonyl-CoA. (R)-Methylmalonyl-CoA <=> (S)-Methylmalonyl-CoA (R02765, EC 5.1.99.1). Catalysed by methylmalonyl-CoA/ethylmalonyl-CoA epimerase: AArc1_1671.
3. (R)-Methylmalonyl-CoA <=> Succinyl-CoA (R00833, EC 5.4.99.2). Catalysed by methylmalonyl-CoA mutase, N-terminal domain: AArc1_0653, AArc1_1674; methylmalonyl-CoA mutase, C-terminal domain: AArc1_0651, AArc1_2632.

Pyruvate oxidation, pyruvate => acetyl-CoA (module M00307, complete in this genome):
1. Pyruvate + Thiamin diphosphate => 2-(alpha-Hydroxyethyl)thiamine diphosphate. Pyruvate + Thiamin diphosphate <=> 2-(alpha-Hydroxyethyl)thiamine diphosphate + CO2 (R00014, EC 1.2.4.1, 2.2.1.6). Catalysed by pyruvate dehydrogenase E1 component subunit alpha: AArc1_0967, AArc1_3384; pyruvate dehydrogenase E1 component subunit beta: AArc1_3383; acetolactate synthase I/II/III large subunit: AArc1_2125, AArc1_2718; acetolactate synthase I/III small subunit: AArc1_2717.
2. 2-(alpha-Hydroxyethyl)thiamine diphosphate + Enzyme N6-(lipoyl)lysine <=> [Dihydrolipoyllysine-residue acetyltransferase] S-acetyldihydrolipoyllysine + Thiamin diphosphate (R03270, EC 1.2.4.1). Catalysed by pyruvate dehydrogenase E1 component subunit alpha: AArc1_0967, AArc1_3384; pyruvate dehydrogenase E1 component subunit beta: AArc1_3383.
3. [Dihydrolipoyllysine-residue acetyltransferase] S-acetyldihydrolipoyllysine => Acetyl-CoA + Enzyme N6-(dihydrolipoyl)lysine. Acetyl-CoA + Enzyme N6-(dihydrolipoyl)lysine <=> CoA + [Dihydrolipoyllysine-residue acetyltransferase] S-acetyldihydrolipoyllysine (R02569, EC 2.3.1.12). Catalysed by pyruvate dehydrogenase E2 component (dihydrolipoyllysine-residue acetyltransferase): AArc1_3382.
* Alternative to steps 1-3: Pyruvate <=> Acetyl-CoA. Pyruvate + CoA + NAD+ <=> Acetyl-CoA + CO2 + NADH + H+ (R00209, EC 1.2.1.104). Catalysed by pyruvate dehydrogenase E1 component subunit alpha: AArc1_0967, AArc1_3384; pyruvate dehydrogenase E1 component subunit beta: AArc1_3383; dihydrolipoyl dehydrogenase: AArc1_3381; pyruvate dehydrogenase E2 component (dihydrolipoyllysine-residue acetyltransferase): AArc1_3382. Alternatively: 2 Reduced ferredoxin + Acetyl-CoA + CO2 + 2 H+ <=> 2 Oxidized ferredoxin + Pyruvate + CoA (R01196, EC 1.2.7.1, 1.2.7.11). Catalysed by pyruvate ferredoxin oxidoreductase alpha subunit: AArc1_2071; pyruvate ferredoxin oxidoreductase beta subunit: AArc1_2070; 2-oxoglutarate/2-oxoacid ferredoxin oxidoreductase subunit alpha: AArc1_1639; 2-oxoglutarate/2-oxoacid ferredoxin oxidoreductase subunit beta: AArc1_1638.
4. Enzyme N6-(dihydrolipoyl)lysine <=> Enzyme N6-(lipoyl)lysine. Reaction R07618 (AArc1_3381), as in step 6 of module M00009.

Phosphatidylcholine (PC) biosynthesis, PE => PC (module M00091, complete in this genome):
1. Phosphatidylethanolamine <=> Phosphatidyl-N-methylethanolamine. S-Adenosyl-L-methionine + Phosphatidylethanolamine <=> S-Adenosyl-L-homocysteine + Phosphatidyl-N-methylethanolamine (R02056, EC 2.1.1.17). Catalysed by phosphatidylethanolamine/phosphatidyl-N-methylethanolamine N-methyltransferase: AArc1_2504.
2. Phosphatidyl-N-methylethanolamine <=> Phosphatidyl-N-dimethylethanolamine. S-Adenosyl-L-methionine + Phosphatidyl-N-methylethanolamine <=> S-Adenosyl-L-homocysteine + Phosphatidyl-N-dimethylethanolamine (R03424, EC 2.1.1.71). Catalysed by phosphatidylethanolamine/phosphatidyl-N-methylethanolamine N-methyltransferase: AArc1_2504.
3. Phosphatidyl-N-dimethylethanolamine <=> Phosphatidylcholine. S-Adenosyl-L-methionine + Phosphatidyl-N-dimethylethanolamine <=> S-Adenosyl-L-homocysteine + Phosphatidylcholine (R01320, EC 2.1.1.71). Catalysed by phosphatidylethanolamine/phosphatidyl-N-methylethanolamine N-methyltransferase: AArc1_2504.

Arginine biosynthesis, ornithine => arginine (module M00844, complete in this genome):
1. Carbamoyl phosphate + L-Ornithine <=> L-Citrulline. Carbamoyl phosphate + L-Ornithine <=> Orthophosphate + L-Citrulline (R01398, EC 2.1.3.3). Catalysed by ornithine carbamoyltransferase: AArc1_3503.
2. L-Citrulline + L-Aspartate <=> N-(L-Arginino)succinate. ATP + L-Citrulline + L-Aspartate <=> AMP + Diphosphate + N-(L-Arginino)succinate (R01954, EC 6.3.4.5). Catalysed by argininosuccinate synthase: AArc1_3496.
3. N-(L-Arginino)succinate <=> L-Arginine + Fumarate. N-(L-Arginino)succinate <=> Fumarate + L-Arginine (R01086, EC 4.3.2.1). Catalysed by argininosuccinate lyase: AArc1_3497.

Cysteine biosynthesis, serine => cysteine (module M00021, complete in this genome):
1. L-Serine <=> O-Acetyl-L-serine. L-Serine + Acetyl-CoA <=> O-Acetyl-L-serine + CoA (R00586, EC 2.3.1.30). Catalysed by serine O-acetyltransferase: AArc1_0029, AArc1_0489.
2. O-Acetyl-L-serine + Hydrogen sulfide <=> L-Cysteine. O-Acetyl-L-serine + Hydrogen sulfide <=> L-Cysteine + Acetate (R00897, EC 2.5.1.47). Catalysed by cysteine synthase: AArc1_1948.

beta-Oxidation (module M00087, partly present):
1. Palmitoyl-CoA <=> trans-Hexadec-2-enoyl-CoA. Palmitoyl-CoA + FAD <=> trans-Hexadec-2-enoyl-CoA + FADH2 (R01279, EC 1.3.8.7). Catalysed by acyl-CoA dehydrogenase: AArc1_0970, AArc1_2265, AArc1_2291, AArc1_2392, AArc1_2983.
2. trans-Hexadec-2-enoyl-CoA <=> (S)-3-Hydroxyhexadecanoyl-CoA. Reaction R04738. No gene is listed for this step.
3. (S)-3-Hydroxyhexadecanoyl-CoA <=> 3-Oxopalmitoyl-CoA. Reaction R04737. No gene is listed for this step.
4. 3-Oxopalmitoyl-CoA <=> Tetradecanoyl-CoA + Acetyl-CoA. Tetradecanoyl-CoA + Acetyl-CoA <=> CoA + 3-Oxopalmitoyl-CoA (R03991, EC 2.3.1.16). Catalysed by acetyl-CoA acyltransferase: AArc1_0972, AArc1_3254, AArc1_5058.
5. Tetradecanoyl-CoA <=> trans-Tetradec-2-enoyl-CoA. Tetradecanoyl-CoA + FAD <=> trans-Tetradec-2-enoyl-CoA + FADH2 (R03990, EC 1.3.8.7). Catalysed by acyl-CoA dehydrogenase: AArc1_0970, AArc1_2265, AArc1_2291, AArc1_2392, AArc1_2983.
6. trans-Tetradec-2-enoyl-CoA <=> (S)-3-Hydroxytetradecanoyl-CoA. Reaction R04740. No gene is listed for this step.
7. (S)-3-Hydroxytetradecanoyl-CoA <=> 3-Oxotetradecanoyl-CoA. Reaction R04739. No gene is listed for this step.
8. 3-Oxotetradecanoyl-CoA <=> Lauroyl-CoA + Acetyl-CoA. Lauroyl-CoA + Acetyl-CoA <=> CoA + 3-Oxotetradecanoyl-CoA (R03858, EC 2.3.1.16). Catalysed by acetyl-CoA acyltransferase: AArc1_0972, AArc1_3254, AArc1_5058.
9. Lauroyl-CoA <=> 2-trans-Dodecenoyl-CoA. Lauroyl-CoA + FAD <=> 2-trans-Dodecenoyl-CoA + FADH2 (R03857, EC 1.3.8.7). Catalysed by acyl-CoA dehydrogenase: AArc1_0970, AArc1_2265, AArc1_2291, AArc1_2392, AArc1_2983.
10. 2-trans-Dodecenoyl-CoA <=> (S)-3-Hydroxydodecanoyl-CoA. Reaction R04170. No gene is listed for this step.
11. (S)-3-Hydroxydodecanoyl-CoA <=> 3-Oxododecanoyl-CoA. Reaction R04741. No gene is listed for this step.
12. 3-Oxododecanoyl-CoA <=> Decanoyl-CoA + Acetyl-CoA. Decanoyl-CoA + Acetyl-CoA <=> CoA + 3-Oxododecanoyl-CoA (R04742, EC 2.3.1.16). Catalysed by acetyl-CoA acyltransferase: AArc1_0972, AArc1_3254, AArc1_5058.
13. Decanoyl-CoA <=> trans-Dec-2-enoyl-CoA. Decanoyl-CoA + FAD <=> trans-Dec-2-enoyl-CoA + FADH2 (R04754, EC 1.3.8.7). Catalysed by acyl-CoA dehydrogenase: AArc1_0970, AArc1_2265, AArc1_2291, AArc1_2392, AArc1_2983.
14. trans-Dec-2-enoyl-CoA <=> (S)-Hydroxydecanoyl-CoA. Reaction R04744. No gene is listed for this step.
15. (S)-Hydroxydecanoyl-CoA <=> 3-Oxodecanoyl-CoA. Reaction R04743. No gene is listed for this step.
16. 3-Oxodecanoyl-CoA <=> Octanoyl-CoA + Acetyl-CoA. Octanoyl-CoA + Acetyl-CoA <=> CoA + 3-Oxodecanoyl-CoA (R03778, EC 2.3.1.16). Catalysed by acetyl-CoA acyltransferase: AArc1_0972, AArc1_3254, AArc1_5058.
17. Octanoyl-CoA <=> trans-Oct-2-enoyl-CoA. Octanoyl-CoA + FAD <=> trans-Oct-2-enoyl-CoA + FADH2 (R03777, EC 1.3.8.7). Catalysed by acyl-CoA dehydrogenase: AArc1_0970, AArc1_2265, AArc1_2291, AArc1_2392, AArc1_2983.
18. trans-Oct-2-enoyl-CoA <=> (S)-3-Hydroxyoctanoyl-CoA. Reaction R04746. No gene is listed for this step.
19. (S)-3-Hydroxyoctanoyl-CoA <=> 3-Oxooctanoyl-CoA. Reaction R04745. No gene is listed for this step.
20. 3-Oxooctanoyl-CoA <=> Hexanoyl-CoA + Acetyl-CoA. Hexanoyl-CoA + Acetyl-CoA <=> CoA + 3-Oxooctanoyl-CoA (R04747, EC 2.3.1.16). Catalysed by acetyl-CoA acyltransferase: AArc1_0972, AArc1_3254, AArc1_5058.
21. Hexanoyl-CoA <=> trans-Hex-2-enoyl-CoA. Hexanoyl-CoA + FAD <=> trans-Hex-2-enoyl-CoA + FADH2 (R04751, EC 1.3.8.7). Catalysed by acyl-CoA dehydrogenase: AArc1_0970, AArc1_2265, AArc1_2291, AArc1_2392, AArc1_2983.
22. trans-Hex-2-enoyl-CoA <=> (S)-Hydroxyhexanoyl-CoA. Reaction R04749. No gene is listed for this step.
23. (S)-Hydroxyhexanoyl-CoA <=> 3-Oxohexanoyl-CoA. Reaction R04748. No gene is listed for this step.
24. 3-Oxohexanoyl-CoA <=> Butanoyl-CoA + Acetyl-CoA. Acetyl-CoA + Butanoyl-CoA <=> CoA + 3-Oxohexanoyl-CoA (R01177, EC 2.3.1.16, 2.3.1.9). Catalysed by acetyl-CoA C-acetyltransferase: AArc1_0663, AArc1_1977, AArc1_2484, AArc1_2626, AArc1_3045; acetyl-CoA acyltransferase: AArc1_0972, AArc1_3254, AArc1_5058.
25. Butanoyl-CoA <=> Crotonoyl-CoA. Butanoyl-CoA + FAD <=> FADH2 + Crotonoyl-CoA (R01175, EC 1.3.8.7). Catalysed by acyl-CoA dehydrogenase: AArc1_0970, AArc1_2265, AArc1_2291, AArc1_2392, AArc1_2983.
26. Crotonoyl-CoA <=> (S)-3-Hydroxybutanoyl-CoA. (S)-3-Hydroxybutanoyl-CoA <=> Crotonoyl-CoA + H2O (R03026, EC 4.2.1.150, 4.2.1.17). Catalysed by short-chain-enoyl-CoA hydratase: AArc1_0016, AArc1_5060; enoyl-CoA hydratase / 3-hydroxyacyl-CoA dehydrogenase: AArc1_0525, AArc1_2292.
27. (S)-3-Hydroxybutanoyl-CoA <=> Acetoacetyl-CoA. (S)-3-Hydroxybutanoyl-CoA + NAD+ <=> Acetoacetyl-CoA + NADH + H+ (R01975, EC 1.1.1.35). Catalysed by enoyl-CoA hydratase / 3-hydroxyacyl-CoA dehydrogenase: AArc1_0525, AArc1_2292.
28. Acetoacetyl-CoA <=> Acetyl-CoA. Reaction R00238 (AArc1_0663, AArc1_1977, AArc1_2484, AArc1_2626, AArc1_3045, AArc1_0972, AArc1_3254, AArc1_5058), as in step 1 of module M00849.

Methylaspartate cycle (module M00740, partly present):
1. Oxaloacetate + Acetyl-CoA <=> Citrate. Reaction R00351 (AArc1_0753), as in step 1 of module M00009.
2. Citrate <=> cis-Aconitate. Reaction R01325 (AArc1_0774, AArc1_1955), as in step 2 of module M00009.
3. cis-Aconitate <=> Isocitrate. Reaction R01900 (AArc1_0774, AArc1_1955), as in step 2 of module M00009.
4. Isocitrate <=> Oxalosuccinate. Reaction R01899 (AArc1_3090), as in step 3 of module M00009.
5. Oxalosuccinate <=> 2-Oxoglutarate. Reaction R00268 (AArc1_3090), as in step 3 of module M00009.
6. 2-Oxoglutarate <=> L-Glutamate. L-Glutamate + NADP+ + H2O <=> 2-Oxoglutarate + Ammonia + NADPH + H+ (R00248, EC 1.4.1.3). Catalysed by glutamate dehydrogenase (NAD(P)+): AArc1_0896, AArc1_2539, AArc1_2541.
7. L-Glutamate <=> L-threo-3-Methylaspartate. L-threo-3-Methylaspartate <=> L-Glutamate (R00262, EC 5.4.99.1). Catalysed by methylaspartate mutase sigma subunit: AArc1_0893, AArc1_1990; methylaspartate mutase epsilon subunit: AArc1_1991.
8. L-threo-3-Methylaspartate <=> Mesaconate. L-threo-3-Methylaspartate <=> Mesaconate + Ammonia (R03696, EC 4.3.1.2). Catalysed by methylaspartate ammonia-lyase: AArc1_1992.
9. Mesaconate <=> 2-Methylfumaryl-CoA. Succinyl-CoA + Mesaconate <=> Succinate + 2-Methylfumaryl-CoA (R10904, EC 2.8.3.26). Catalysed by succinyl-CoA:mesaconate CoA transferase: AArc1_1989.
10. 2-Methylfumaryl-CoA <=> L-erythro-3-Methylmalyl-CoA. L-erythro-3-Methylmalyl-CoA <=> 2-Methylfumaryl-CoA + H2O (R05076, EC 4.2.1.148). Catalysed by 2-methylfumaryl-CoA hydratase: AArc1_1993, AArc1_5074.
11. L-erythro-3-Methylmalyl-CoA <=> Glyoxylate. Propanoyl-CoA + Glyoxylate <=> L-erythro-3-Methylmalyl-CoA (R00934, EC 4.1.3.24). Catalysed by beta-methylmalyl-CoA/(S)-malyl-CoA lyase: AArc1_5073.
12. Glyoxylate + Acetyl-CoA <=> L-Malyl-CoA. Reaction R00473. No gene is listed for this step.
13. L-Malyl-CoA <=> (S)-Malate. Reaction R10612. No gene is listed for this step.
14. (S)-Malate <=> Oxaloacetate. Reaction R00342 (AArc1_0045), as in step 10 of module M00009.

Reductive citrate cycle (Arnon-Buchanan cycle) (module M00173, partly present):
1. Acetyl-CoA <=> Pyruvate. Reaction R01196 (AArc1_2071, AArc1_2070, AArc1_1639, AArc1_1638), as in the alternative to steps 1-3 of module M00307.
2. Pyruvate <=> Phosphoenolpyruvate. ATP + Pyruvate + H2O <=> AMP + Phosphoenolpyruvate + Orthophosphate (R00199, EC 2.7.9.2). Catalysed by pyruvate, water dikinase: AArc1_2779.
3. Phosphoenolpyruvate <=> Oxaloacetate. Orthophosphate + Oxaloacetate <=> H2O + Phosphoenolpyruvate + CO2 (R00345, EC 4.1.1.31). Catalysed by phosphoenolpyruvate carboxylase: AArc1_1656.
4. Oxaloacetate <=> (S)-Malate. Reaction R00342 (AArc1_0045), as in step 10 of module M00009.
5. (S)-Malate <=> Fumarate. Reaction R01082 (AArc1_1776), as in step 9 of module M00009.
6. Fumarate <=> Succinate. Reaction R02164 (AArc1_2275, AArc1_2285, AArc1_3267, AArc1_2276, AArc1_2278, AArc1_2277), as in step 8 of module M00009.
7. Succinate <=> Succinyl-CoA. Reaction R00405 (AArc1_1241, AArc1_1240), as in step 7 of module M00009.
8. Succinyl-CoA <=> 2-Oxoglutarate. Reaction R01197 (AArc1_1639, AArc1_1638), as in the alternative to steps 4-5 of module M00009.
9. 2-Oxoglutarate <=> Isocitrate. Reaction R00267 (AArc1_3090), as in step 3 of module M00009.
10. Isocitrate <=> cis-Aconitate. Reaction R01900 (AArc1_0774, AArc1_1955), as in step 2 of module M00009.
11. cis-Aconitate <=> Citrate. Reaction R01325 (AArc1_0774, AArc1_1955), as in step 2 of module M00009.
12. Citrate <=> (3S)-Citryl-CoA. Reaction R01322. No gene is listed for this step.
13. (3S)-Citryl-CoA <=> Oxaloacetate + Acetyl-CoA. Reaction R00354. No gene is listed for this step.

Cobalamin biosynthesis, anaerobic, uroporphyrinogen III => sirohydrochlorin => cobyrinate a,c-diamide (module M00924, partly present):
1. Uroporphyrinogen III <=> Precorrin 2. 2 S-Adenosyl-L-methionine + Uroporphyrinogen III <=> 2 S-Adenosyl-L-homocysteine + Precorrin 2 (R03194, EC 2.1.1.107). Catalysed by uroporphyrin-III C-methyltransferase: AArc1_0081.
2. Precorrin 2 <=> Sirohydrochlorin. Precorrin 2 + NAD+ <=> Sirohydrochlorin + NADH + H+ (R03947, EC 1.3.1.76). Catalysed by precorrin-2 dehydrogenase: AArc1_0680.
3. Sirohydrochlorin <=> Cobalt-sirohydrochlorin. Sirohydrochlorin + Cobalt ion <=> Cobalt-sirohydrochlorin + 2 H+ (R05807, EC 4.99.1.3). Catalysed by sirohydrochlorin cobaltochelatase: AArc1_1914, AArc1_2022.
4. Cobalt-sirohydrochlorin <=> Cobalt-factor III. Cobalt-sirohydrochlorin + S-Adenosyl-L-methionine <=> Cobalt-factor III + S-Adenosyl-L-homocysteine (R05808, EC 2.1.1.151). Catalysed by precorrin-2/cobalt-factor-2 C20-methyltransferase: AArc1_2216.
5. Cobalt-factor III <=> Cobalt-precorrin 4. S-Adenosyl-L-methionine + Cobalt-factor III + Reduced acceptor <=> S-Adenosyl-L-homocysteine + Cobalt-precorrin 4 + Acceptor (R11580, EC 2.1.1.272). Catalysed by precorrin-3B C17-methyltransferase / cobalt-factor III methyltransferase: AArc1_2018, AArc1_2019.
6. Cobalt-precorrin 4 <=> Cobalt-precorrin 5A. Cobalt-precorrin 4 + S-Adenosyl-L-methionine <=> Cobalt-precorrin 5A + S-Adenosyl-L-homocysteine (R05810, EC 2.1.1.271). Catalysed by precorrin-4/cobalt-precorrin-4 C11-methyltransferase: AArc1_2217.
7. Cobalt-precorrin 5A <=> Cobalt-precorrin 5B. Cobalt-precorrin 5A + H2O <=> Cobalt-precorrin 5B + Acetaldehyde (R07772, EC 3.7.1.12). Catalysed by cobalt-precorrin 5A hydrolase: AArc1_2017.
8. Cobalt-precorrin 5B <=> Cobalt-precorrin 6. Reaction R07773. No gene is listed for this step.
9. Cobalt-precorrin 6 <=> Cobalt-dihydro-precorrin 6. Reaction R05812. No gene is listed for this step.
